A KEGG organism pathway
Organism: Pseudoalteromonas sp. KAN5 (Prokaryotes > Bacteria > other Gammaproteobacteria > Pseudoalteromonas)
Projected from a reference pathway through KEGG orthologs, so not all of it need apply to this organism.
Only part of this genome's gene assignments is listed here.

## Reaction sequence 1
Step 1: D-Erythrose 4-phosphate <=> 4-Phospho-D-erythronate. D-Erythrose 4-phosphate + NAD+ + H2O <=> 4-Phospho-D-erythronate + NADH + H+ (R01825, EC 1.2.1.72). Catalysed by D-erythrose 4-phosphate dehydrogenase: epd (KAN5_00960).
Step 2: 4-Phospho-D-erythronate <=> 2-Oxo-3-hydroxy-4-phosphobutanoate. 4-Phospho-D-erythronate + NAD+ <=> 2-Oxo-3-hydroxy-4-phosphobutanoate + NADH + H+ (R04210, EC 1.1.1.290). Catalysed by erythronate-4-phosphate dehydrogenase: pdxB (KAN5_05200).
Step 3: 2-Oxo-3-hydroxy-4-phosphobutanoate <=> O-Phospho-4-hydroxy-L-threonine. O-Phospho-4-hydroxy-L-threonine + 2-Oxoglutarate <=> 2-Oxo-3-hydroxy-4-phosphobutanoate + L-Glutamate (R05085, EC 2.6.1.52). Catalysed by phosphoserine aminotransferase: serC (KAN5_10690).
Step 4: O-Phospho-4-hydroxy-L-threonine => 2-Amino-3-oxo-4-phosphonooxybutyrate. O-Phospho-4-hydroxy-L-threonine + NAD+ <=> 2-Amino-3-oxo-4-phosphonooxybutyrate + NADH + H+ (R05681, EC 1.1.1.262). Catalysed by 4-hydroxythreonine-4-phosphate dehydrogenase: pdxA (KAN5_01480).
Step 5: 2-Amino-3-oxo-4-phosphonooxybutyrate => 3-Amino-2-oxopropyl phosphate. 2-Amino-3-oxo-4-phosphonooxybutyrate <=> 3-Amino-2-oxopropyl phosphate + CO2 (R07406, EC 1.1.1.262). Catalysed by 4-hydroxythreonine-4-phosphate dehydrogenase: pdxA.
Step 6: 3-Amino-2-oxopropyl phosphate => Pyridoxine phosphate. 3-Amino-2-oxopropyl phosphate + 1-Deoxy-D-xylulose 5-phosphate <=> Pyridoxine phosphate + Orthophosphate + 2 H2O (R05838, EC 2.6.99.2). Catalysed by pyridoxine 5-phosphate synthase: pdxJ (KAN5_19960).
Step 7: Pyridoxine phosphate => Pyridoxal phosphate. Pyridoxine phosphate + Oxygen <=> Hydrogen peroxide + Pyridoxal phosphate (R00278, EC 1.4.3.5). Catalysed by pyridoxamine 5'-phosphate oxidase: pdxH (KAN5_01980).

## Further reactions
  O-Phospho-4-hydroxy-L-threonine => 4-Hydroxy-L-threonine. O-Phospho-4-hydroxy-L-threonine + H2O <=> 4-Hydroxy-L-threonine + Orthophosphate (R05086, EC 4.2.3.1). Catalysed by threonine synthase: thrC (KAN5_20770).
  Pyridoxine <=> Pyridoxal. Pyridoxine + Oxygen <=> Pyridoxal + Hydrogen peroxide (R01711, EC 1.4.3.5). Catalysed by pyridoxamine 5'-phosphate oxidase: pdxH.
  Pyridoxamine phosphate => Pyridoxal phosphate. Pyridoxamine phosphate + H2O + Oxygen <=> Pyridoxal phosphate + Ammonia + Hydrogen peroxide (R00277, EC 1.4.3.5). Catalysed by pyridoxamine 5'-phosphate oxidase: pdxH.
  Pyridoxamine <=> Pyridoxal. Pyridoxamine + H2O + Oxygen <=> Pyridoxal + Ammonia + Hydrogen peroxide (R01710, EC 1.4.3.5). Catalysed by pyridoxamine 5'-phosphate oxidase: pdxH.

This pathway is Vitamin B6 metabolism - Pseudoalteromonas sp. KAN5.
KEGG pathway pska00750
Class: Metabolism > Metabolism of cofactors and vitamins

## Modules complete in this genome
  Pyridoxal phosphate biosynthesis, erythrose-4P => pyridoxal-P (M00124)
